Pathway: Lipopolysaccharide biosynthesis - Psychromonas sp. GE-S-Ul-11
KEGG pathway psys00540
Organism: Psychromonas sp. GE-S-Ul-11 (Prokaryotes > Bacteria > other Gammaproteobacteria > Psychromonas)
Projected from a reference pathway through KEGG orthologs, so not all of it need apply to this organism.
Only part of this genome's gene assignments is listed here.
Class: Metabolism > Glycan biosynthesis and metabolism

Lipopolysaccharide (LPS) is the major component of the outer membrane of Gram-negative bacteria consisting of three domains: a hydrophobic anchor called lipid A, a non-repeating core oligosaccharide (OS) and a repetitive glycan polymer called O-antigen or O-polysaccharide (O-PS). The enzymes for the biosynthesis of lipid A are well conserved among Gram-negative bacterial species. The core OS connecting lipid A with O-antigen is divided into inner and outer parts. Five core types, K-12 and R1-R4, are identified in Escherichia coli, with the common inner part composed of Kdo (ketodeoxyoctulosonic acid) and Hep (heptose) residues and the outer part made of various sugar residues. O-antigen is the most variable part used for serotyping of pathogenic Escherichia coli, where about 170 types are known. All three domains are involved in toxicity, pathogenicity, antimicrobial resistance and other activities.

Reactions:
- UDP-2,3-bis(3-hydroxytetradecanoyl)glucosamine + Lipid X => Lipid A disaccharide. UDP-2,3-bis(3-hydroxytetradecanoyl)glucosamine + Lipid X <=> UDP + Lipid A disaccharide (R04606, EC 2.4.1.182). Catalysed by lipid-A-disaccharide synthase: lpxB (ACJ3XG_04555).
